Pathway: Degradation of aromatic compounds - Rhizobium croatiense
KEGG pathway rct01220
Organism: Rhizobium croatiense (Prokaryotes > Bacteria > Alphaproteobacteria > Rhizobium)
Genes are placed on KEGG's reference pathway by orthology. The organism may not use every step.
Class: Pathway map

## Reactions
- Catechol => 2-Hydroxymuconate semialdehyde. Catechol + Oxygen <=> 2-Hydroxymuconate semialdehyde (R00816, EC 1.13.11.2). Catalysed by catechol 2,3-dioxygenase: PYR68_04490.
- 4-Methylcatechol => 2-Hydroxy-5-methyl-cis,cis-muconic semialdehyde. 4-Methylcatechol + Oxygen <=> 2-Hydroxy-5-methyl-cis,cis-muconic semialdehyde (R05295, EC 1.13.11.2). Catalysed by catechol 2,3-dioxygenase: PYR68_04490.
- trans-Cinnamate => cis-3-(3-Carboxyethenyl)-3,5-cyclohexadiene-1,2-diol. trans-Cinnamate + Oxygen + NADH + H+ <=> cis-3-(3-Carboxyethenyl)-3,5-cyclohexadiene-1,2-diol + NAD+ (R06783, EC 1.14.12.19). Catalysed by 3-phenylpropionate/trans-cinnamate dioxygenase ferredoxin reductase component: PYR68_05160.
- 5-Carboxymethyl-2-hydroxymuconate <=> 5-Carboxy-2-oxohept-3-enedioate (R04379, EC 5.3.3.10). Catalysed by 5-carboxymethyl-2-hydroxymuconate isomerase: PYR68_08120.
- Catechol => cis,cis-Muconate. Catechol + Oxygen <=> cis,cis-Muconate (R00817, EC 1.13.11.1). Catalysed by catechol 1,2-dioxygenase: PYR68_08080, PYR68_15380.
- 4-Methylcatechol => 3-Methyl-cis,cis-hexadienedioate. 4-Methylcatechol + Oxygen <=> 3-Methyl-cis,cis-hexadienedioate (R05299, EC 1.13.11.1). Catalysed by catechol 1,2-dioxygenase: PYR68_08080, PYR68_15380.
- 2-Carboxy-2,5-dihydro-5-oxofuran-2-acetate => 2-Oxo-2,3-dihydrofuran-5-acetate. 2-Carboxy-2,5-dihydro-5-oxofuran-2-acetate <=> 2-Oxo-2,3-dihydrofuran-5-acetate + CO2 (R03470, EC 4.1.1.44). Catalysed by 4-carboxymuconolactone decarboxylase: PYR68_13220.
- 4-Hydroxybenzoate => 3,4-Dihydroxybenzoate. 4-Hydroxybenzoate + Oxygen + NADPH + H+ <=> 3,4-Dihydroxybenzoate + NADP+ + H2O (R01298, EC 1.14.13.2). Catalysed by p-hydroxybenzoate 3-monooxygenase: pobA (PYR68_15640).
- 2,3-Dihydroxytoluene => 2-Hydroxy-6-keto-2,4-heptadienoate. 2,3-Dihydroxytoluene + Oxygen <=> 2-Hydroxy-6-keto-2,4-heptadienoate (R04089, EC 1.13.11.2). Catalysed by catechol 2,3-dioxygenase: PYR68_04490.
- epsilon-Caprolactone => 6-Hydroxyhexanoic acid. epsilon-Caprolactone + H2O <=> 6-Hydroxyhexanoic acid (R03751, EC 3.1.1.17, 3.1.1.83). Catalysed by gluconolactonase: PYR68_17115; epsilon-lactone hydrolase: PYR68_06895.
- 3-Vinylcatechol => 2-Hydroxy-6-oxoocta-2,4,7-trienoate. 3-Vinylcatechol + Oxygen <=> 2-Hydroxy-6-oxoocta-2,4,7-trienoate (R05404, EC 1.13.11.2). Catalysed by catechol 2,3-dioxygenase: PYR68_04490.
- 2-Chloromaleylacetate => 2-Maleylacetate. 2-Chloromaleylacetate + NADH <=> 2-Maleylacetate + NAD+ + Cl- (R05355, EC 1.3.1.32). Catalysed by maleylacetate reductase: PYR68_15375.
- (4R,7R)-4-Isopropenyl-7-methyl-2-oxo-oxepanone => (3R)-6-Hydroxy-3-isopropenyl-heptanoate. (4R,7R)-4-Isopropenyl-7-methyl-2-oxo-oxepanone + H2O <=> (3R)-6-Hydroxy-3-isopropenyl-heptanoate (R06390, EC 3.1.1.83). Catalysed by epsilon-lactone hydrolase: PYR68_06895.
- Phenylpropanoate => cis-3-(Carboxy-ethyl)-3,5-cyclo-hexadiene-1,2-diol. Phenylpropanoate + Oxygen + NADH + H+ <=> cis-3-(Carboxy-ethyl)-3,5-cyclo-hexadiene-1,2-diol + NAD+ (R06782, EC 1.14.12.19). Catalysed by 3-phenylpropionate/trans-cinnamate dioxygenase ferredoxin reductase component: PYR68_05160.
- 1-Hydroxymethylnaphthalene => 1-Naphthaldehyde. 1-Hydroxymethylnaphthalene + NAD+ <=> 1-Naphthaldehyde + NADH + H+ (R06917, EC 1.1.1.1). Catalysed by S-(hydroxymethyl)glutathione dehydrogenase / alcohol dehydrogenase: PYR68_09535.
- (2-Naphthyl)methanol => 2-Naphthaldehyde. (2-Naphthyl)methanol + NAD+ <=> 2-Naphthaldehyde + NADH + H+ (R06927, EC 1.1.1.1). Catalysed by S-(hydroxymethyl)glutathione dehydrogenase / alcohol dehydrogenase: PYR68_09535.
- 2-Bromomaleylacetate => 2-Maleylacetate. 2-Bromomaleylacetate + NADH + H+ <=> 2-Maleylacetate + NAD+ + Bromide (R07781, EC 1.3.1.32). Catalysed by maleylacetate reductase: PYR68_15375.
